One subsystem of Path2Models BMID000000141644, a genome-scale metabolic model of Chlamydophila pecorum (strain ATCC VR-628 / E58): 14 reactions and 10 genes.
The model assigns no subsystems; reactions are grouped by the KEGG pathway of their KEGG reaction, so a group may be only a fragment of its pathway. Arrows are two-way because the pipeline did not curate directions.

reaction | equation | compartment | EC | gene rule | PMID
R07600 | H(+) + [Dihydrolipoyllysine-residue (2-methylpropanoyl)transferase] S-(2-methylpropanoyl)dihydrolipoyllysine + Thiamine diphosphate <-> 2-Methyl-1-hydroxypropyl-TPP + Enzyme N6-(lipoyl)lysine | intracellular | 1.2.4.4 | G5S_0669 | -
R07599 | 2 H(+) + 3-methyl-2-oxobutanoate + Thiamine diphosphate <-> CO(2) + 2-Methyl-1-hydroxypropyl-TPP | intracellular | 1.2.4.4 | G5S_0669 | -
R07603 | 2 H(+) + (S)-3-methyl-2-oxovalerate + Thiamine diphosphate <-> CO(2) + 2-Methyl-1-hydroxybutyl-TPP | intracellular | 1.2.4.4 | G5S_0669 or G5S_0209 | -
R07604 | H(+) + [Dihydrolipoyllysine-residue (2-methylpropanoyl)transferase] S-(2-methylbutanoyl)dihydrolipoyllysine + Thiamine diphosphate <-> 2-Methyl-1-hydroxybutyl-TPP + Enzyme N6-(lipoyl)lysine | intracellular | 1.2.4.4 | G5S_0669 or G5S_0209 | -
enzyme N6-(dihydrolipoyl)lysine:NAD+ oxidoreductase | H(+) + NADH(2-) + Enzyme N6-(lipoyl)lysine <-> dihydrolipoylprotein + NAD(+) | intracellular | 1.8.1.4 | G5S_0209 or G5S_0542 or G5S_0761 or G5S_0762 or G5S_0669 or G5S_0830 or G5S_0831 or G5S_0832 | -
(S)-2-methylbutanoyl-CoA:enzyme N6-(dihydrolipoyl)lysine S-(2-methylbutanoyl)transferase | dihydrolipoylprotein + 2-methylbutanoyl-CoA <-> CoA + [Dihydrolipoyllysine-residue (2-methylpropanoyl)transferase] S-(2-methylbutanoyl)dihydrolipoyllysine | intracellular | 2.3.1.168 | G5S_0209 or G5S_0669 | -
(3R)-beta-leucine:NAD+ oxidoreductase(deaminating) | H2O + (3R)-beta-leucine zwitterion + NAD(+) <-> H(+) + NADH(2-) + NH4(+) + 3-oxo-4-methylpentanoate | intracellular | 1.4.1.9 | G5S_0113 | -
L-leucine:NAD+ oxidoreductase (deaminating) | H(+) + NADH(2-) + NH4(+) + 4-methyl-2-oxopentanoate <-> L-leucine zwitterion + H2O + NAD(+) | intracellular | 1.4.1.9 | G5S_0113 or MetaCyc_GHCA_106_MONOMER | -
L-Leucine:2-oxoglutarate aminotransferase | 4-methyl-2-oxopentanoate + L-glutamate <-> L-leucine zwitterion + 2-oxoglutarate | intracellular | 2.6.1.42, 2.6.1.6, 2.6.1.67 | G5S_0113 | -
L-Valine:2-oxoglutarate aminotransferase | 3-methyl-2-oxobutanoate + L-glutamate <-> L-valine zwitterion + 2-oxoglutarate | intracellular | 2.6.1.42, 2.6.1.6 | G5S_0113 | -
L-Isoleucine:2-oxoglutarate aminotransferase | 2-oxoglutarate + L-isoleucine zwitterion <-> (S)-3-methyl-2-oxovalerate + L-glutamate | intracellular | 2.6.1.42, 2.6.1.67 | G5S_0113 | -
L-Valine:NAD+ oxidoreductase(deaminating) | H(+) + NADH(2-) + NH4(+) + 3-methyl-2-oxobutanoate <-> L-valine zwitterion + H2O + NAD(+) | intracellular | 1.4.1.23, 1.4.1.9 | G5S_0113 | -
R07602 | H(+) + [Dihydrolipoyllysine-residue (2-methylpropanoyl)transferase] S-(3-methylbutanoyl)dihydrolipoyllysine + Thiamine diphosphate <-> 3-Methyl-1-hydroxybutyl-TPP + Enzyme N6-(lipoyl)lysine | intracellular | 1.2.4.4 | G5S_0669 | -
R07601 | 2 H(+) + 4-methyl-2-oxopentanoate + Thiamine diphosphate <-> CO(2) + 3-Methyl-1-hydroxybutyl-TPP | intracellular | 1.2.4.4 | G5S_0669 | -

Subsystem: Valine, leucine and isoleucine degradation